# Metabolic pathways - Ferribacterium limneticum (part 6 of 8)
KEGG pathway fle01100
Organism: Ferribacterium limneticum (Prokaryotes > Bacteria > Betaproteobacteria > Ferribacterium)
Genes are placed on KEGG's reference pathway by orthology. The organism may not use every step.

## Further reactions
(2E)-Octadecenoyl-[acp] <=> Octadecanoyl-[acyl-carrier protein]. (2E)-Octadecenoyl-[acp] + NADH + H+ <=> Octadecanoyl-[acyl-carrier protein] + NAD+ (R07765, EC 1.3.1.9). Catalysed by enoyl-[acyl-carrier protein] reductase I: fabI.
Retinol <=> Retinal. Retinol + NAD+ <=> Retinal + NADH + H+ (R02124, EC 1.1.1.1). Catalysed by S-(hydroxymethyl)glutathione dehydrogenase / alcohol dehydrogenase: KI610_12530.
CoA <=> Acyl-carrier protein. CoA + Apo-[acyl-carrier protein] <=> Adenosine 3',5'-bisphosphate + Acyl-carrier protein (R01625, EC 2.7.8.7). Catalysed by holo-[acyl-carrier protein] synthase: acpS (KI610_11655).
Butanoyl-CoA <=> Acetoacetyl-CoA. Butanoyl-CoA + Acetoacetate <=> Butanoic acid + Acetoacetyl-CoA (R01365, EC 2.8.3.9). Catalysed by acetate CoA/acetoacetate CoA-transferase alpha subunit: atoD (KI610_13140), atoD (KI610_13780); acetate CoA/acetoacetate CoA-transferase beta subunit: KI610_13135, KI610_13775.
Acetoacetyl-CoA <=> Acetoacetate. ATP + Acetoacetate + CoA <=> AMP + Diphosphate + Acetoacetyl-CoA (R01357, EC 6.2.1.16). Catalysed by acetoacetyl-CoA synthetase: KI610_00935.
Acetoacetyl-CoA <=> Acetoacetate. Acetoacetyl-CoA + Acetate <=> Acetoacetate + Acetyl-CoA (R01359, EC 2.8.3.8). Catalysed by acetate CoA/acetoacetate CoA-transferase alpha subunit: atoD; acetate CoA/acetoacetate CoA-transferase beta subunit: KI610_13135, KI610_13775.
Acetoacetyl-CoA <=> (S)-3-Hydroxybutanoyl-CoA. (S)-3-Hydroxybutanoyl-CoA + NADP+ <=> Acetoacetyl-CoA + NADPH + H+ (R01976, EC 1.1.1.157). Catalysed by 3-hydroxybutyryl-CoA dehydrogenase: KI610_13165.
(S)-3-Hydroxybutanoyl-CoA <=> (R)-3-Hydroxybutanoyl-CoA (R03276, EC 5.1.2.3). Catalysed by 3-hydroxyacyl-CoA dehydrogenase / enoyl-CoA hydratase / 3-hydroxybutyryl-CoA epimerase: KI610_09245.
(R)-3-Hydroxybutanoyl-CoA <=> Poly-beta-hydroxybutyrate. n (R)-3-Hydroxybutanoyl-CoA <=> Poly-beta-hydroxybutyrate + n CoA (R04254, EC 2.3.1.304). Catalysed by poly[(R)-3-hydroxyalkanoate] polymerase subunit PhaC: phaC (KI610_00585), KI610_05130, phaC (KI610_14440).
Propanoyl-CoA <=> Propanoyl phosphate. Propanoyl-CoA + Orthophosphate <=> Propanoyl phosphate + CoA (R00921, EC 2.3.1.8). Catalysed by phosphate acetyltransferase: KI610_05065.
Propanoyl-CoA <=> 2-Methylacetoacetyl-CoA. Propanoyl-CoA + Acetyl-CoA <=> CoA + 2-Methylacetoacetyl-CoA (R00927, EC 2.3.1.16). Catalysed by acetyl-CoA acyltransferase: KI610_09260.
2,5-Dichloro-4-oxohex-2-enedioate <=> 2,5-Dichloro-carboxymethylenebut-2-en-4-olide. 2,5-Dichloro-carboxymethylenebut-2-en-4-olide + H2O <=> 2,5-Dichloro-4-oxohex-2-enedioate (R06835, EC 3.1.1.45). Catalysed by carboxymethylenebutenolidase: KI610_00955, KI610_05880.
Fumarate <=> L-Aspartate. L-Aspartate <=> Fumarate + Ammonia (R00490, EC 4.3.1.1). Catalysed by aspartate ammonia-lyase: aspA (KI610_03140).
L-Glutamate <=> L-Glutamine. L-Glutamine + H2O <=> L-Glutamate + Ammonia (R00256, EC 3.5.1.38, 6.3.5.5). Catalysed by carbamoyl-phosphate synthase large subunit: carB; carbamoyl-phosphate synthase small subunit: carA; glutamin-(asparagin-)ase: KI610_03125.
L-Glutamate <=> D-Glutamate (R00260, EC 5.1.1.3). Catalysed by glutamate racemase: murI (KI610_07465).
2-Oxoglutarate <=> L-Glutamate. 2 L-Glutamate + NADP+ <=> L-Glutamine + 2-Oxoglutarate + NADPH + H+ (R00114, EC 1.4.1.13). Catalysed by glutamate synthase (NADPH) large chain: gltB; glutamate synthase (NADPH) small chain: KI610_01165.
L-Glutamate <=> (S)-1-Pyrroline-5-carboxylate. (S)-1-Pyrroline-5-carboxylate + NAD+ + 2 H2O <=> L-Glutamate + NADH + H+ (R00707, EC 1.2.1.88). Catalysed by RHH-type transcriptional regulator, proline utilization regulon repressor / proline dehydrogenase / delta 1-pyrroline-5-carboxylate dehydrogenase: putA.
2-Oxoglutarate <=> L-Glutamate. L-Glutamate + NAD+ + H2O <=> 2-Oxoglutarate + Ammonia + NADH + H+ (R00243, EC 1.4.1.3). Catalysed by glutamate dehydrogenase (NAD(P)+): KI610_09790.
L-erythro-4-Hydroxyglutamate <=> L-1-Pyrroline-3-hydroxy-5-carboxylate. L-1-Pyrroline-3-hydroxy-5-carboxylate + NAD+ + 2 H2O <=> L-erythro-4-Hydroxyglutamate + NADH + H+ (R04444, EC 1.2.1.88). Catalysed by RHH-type transcriptional regulator, proline utilization regulon repressor / proline dehydrogenase / delta 1-pyrroline-5-carboxylate dehydrogenase: putA.
L-erythro-4-Hydroxyglutamate <=> L-1-Pyrroline-3-hydroxy-5-carboxylate. L-1-Pyrroline-3-hydroxy-5-carboxylate + NADP+ + 2 H2O <=> L-erythro-4-Hydroxyglutamate + NADPH + H+ (R04445, EC 1.2.1.88). Catalysed by RHH-type transcriptional regulator, proline utilization regulon repressor / proline dehydrogenase / delta 1-pyrroline-5-carboxylate dehydrogenase: putA.
L-erythro-4-Hydroxyglutamate <=> L-4-Hydroxyglutamate semialdehyde. L-erythro-4-Hydroxyglutamate + NADH + H+ <=> L-4-Hydroxyglutamate semialdehyde + NAD+ + H2O (R05051, EC 1.2.1.88). Catalysed by RHH-type transcriptional regulator, proline utilization regulon repressor / proline dehydrogenase / delta 1-pyrroline-5-carboxylate dehydrogenase: putA.
(4R)-4-Hydroxy-2-oxoglutarate <=> L-erythro-4-Hydroxyglutamate. D-Aspartate + (4R)-4-Hydroxy-2-oxoglutarate <=> Oxaloacetate + L-erythro-4-Hydroxyglutamate (R05053, EC 2.6.1.21). Catalysed by D-alanine transaminase: KI610_01575.
Glyoxylate <=> Glycolate. Glycolate + Acceptor <=> Glyoxylate + Reduced acceptor (R00476, EC 1.1.99.14). Catalysed by glycolate dehydrogenase FAD-linked subunit: KI610_06440; glycolate dehydrogenase FAD-binding subunit: glcE; glycolate dehydrogenase iron-sulfur subunit: glcF.
Hydroxypyruvate <=> 2-Hydroxy-3-oxopropanoate (R01394, EC 5.3.1.22). Catalysed by hydroxypyruvate isomerase: hyi (KI610_06430).
Ammonia <=> Hydroxylamine. Ammonia + NAD+ + H2O <=> Hydroxylamine + NADH + H+ (R00143, EC 1.7.99.1). Catalysed by nitrite reductase (NO-forming) / hydroxylamine reductase: KI610_06660.
Acetate <=> Acetyl adenylate. ATP + Acetate <=> Diphosphate + Acetyl adenylate (R00316, EC 6.2.1.1). Catalysed by acetyl-CoA synthetase: acsA, acs.
Acetyl adenylate <=> Acetyl-CoA. Acetyl adenylate + CoA <=> AMP + Acetyl-CoA (R00236, EC 6.2.1.1). Catalysed by acetyl-CoA synthetase: acsA, acs.
Acetaldehyde <=> Acetate. Acetaldehyde + NADP+ + H2O <=> Acetate + NADPH + H+ (R00711, EC 1.2.1.-). Catalysed by aldehyde dehydrogenase: KI610_05235.
(S)-Lactate <=> Lactoyl-CoA. Lactoyl-CoA + Propanoate <=> (S)-Lactate + Propanoyl-CoA (R01449, EC 2.8.3.1). Catalysed by propionate CoA-transferase: KI610_02210.
Acetyl phosphate <=> Acetate. Acetyl phosphate + H2O <=> Acetate + Orthophosphate (R00317, EC 3.6.1.7). Catalysed by acylphosphatase: KI610_16260.
Pyruvate <=> (R)-Lactate. (R)-Lactate + Acceptor <=> Pyruvate + Reduced acceptor (R00297, EC 1.1.99.6). Catalysed by D-lactate dehydrogenase: KI610_12570.
Pyruvate <=> L-Cysteine. L-Cysteine + H2O <=> Hydrogen sulfide + Pyruvate + Ammonia (R00782, EC 4.4.1.13). Catalysed by cysteine-S-conjugate beta-lyase: KI610_19515.
L-Cystine <=> Thiocysteine. L-Cystine + H2O <=> Pyruvate + Ammonia + Thiocysteine (R02408, EC 4.4.1.13). Catalysed by cysteine-S-conjugate beta-lyase: KI610_19515.
Pyruvate <=> D-Alanine. D-Alanine + 2-Oxoglutarate <=> Pyruvate + D-Glutamate (R01148, EC 2.6.1.21). Catalysed by D-alanine transaminase: KI610_01575.
D-Alanine <=> D-Alanyl-D-alanine. ATP + 2 D-Alanine <=> ADP + Orthophosphate + D-Alanyl-D-alanine (R01150, EC 6.3.2.4). Catalysed by D-alanine-D-alanine ligase: KI610_02990.
Pyruvate <=> D-Alanine. D-Amino acid + Pyruvate <=> 2-Oxo acid + D-Alanine (R01344, EC 2.6.1.21). Catalysed by D-alanine transaminase: KI610_01575.
Pyruvate <=> Mercaptopyruvate. Mercaptopyruvate + Thioredoxin <=> Hydrogen sulfide + Pyruvate + Thioredoxin disulfide (R03105, EC 2.8.1.2). Catalysed by thiosulfate/3-mercaptopyruvate sulfurtransferase: KI610_07790.
L-Cysteine + [Enzyme]-cysteine <=> [Enzyme]-S-sulfanylcysteine. [Enzyme]-cysteine + L-Cysteine <=> [Enzyme]-S-sulfanylcysteine + L-Alanine (R07460, EC 2.8.1.7). Catalysed by cysteine desulfurase: nifS (KI610_09180), KI610_11230, KI610_11235.
Methylglyoxal <=> Hydroxyacetone. Methylglyoxal + NADPH + H+ <=> Hydroxyacetone + NADP+ (R02528, EC 1.1.1.-). Catalysed by NADP-dependent alcohol dehydrogenase: KI610_14980.
Phosphoenolpyruvate <=> Pyruvate. Nucleoside triphosphate + Pyruvate <=> NDP + Phosphoenolpyruvate (R02320, EC 2.7.1.40). Catalysed by pyruvate kinase: pyk.
Oxaloacetate <=> L-Aspartate. L-Aspartate + H2O + Oxygen <=> Oxaloacetate + Ammonia + Hydrogen peroxide (R00357, EC 1.4.3.16). Catalysed by L-aspartate oxidase: nadB.
Glyoxylate <=> Glycolate. Glycolate + NAD+ <=> Glyoxylate + NADH + H+ (R00717, EC 1.1.1.29). Catalysed by glycerate dehydrogenase: KI610_06195.
2-Oxoglutarate <=> Succinyl-CoA. 2-Oxoglutarate + CoA + NAD+ <=> Succinyl-CoA + CO2 + NADH + H+ (R08549, EC 1.2.1.105). Catalysed by 2-oxoglutarate dehydrogenase E1 component: KI610_15020; dihydrolipoyl dehydrogenase: lpdA; 2-oxoglutarate dehydrogenase E2 component (dihydrolipoamide succinyltransferase): odhB.
D-Glutamate <=> D-Glutamine. D-Glutamine + H2O <=> D-Glutamate + Ammonia (R01579, EC 3.5.1.38). Catalysed by glutamin-(asparagin-)ase: KI610_03125.
5'-Methylthioadenosine <=> 5'-S-Methyl-5'-thioinosine. 5'-Methylthioadenosine + H2O <=> 5'-S-Methyl-5'-thioinosine + Ammonia (R09660, EC 3.5.4.31). Catalysed by 5-methylthioadenosine/S-adenosylhomocysteine deaminase: KI610_16010.
5'-S-Methyl-5'-thioinosine <=> S-Methyl-5-thio-D-ribose 1-phosphate. 5'-S-Methyl-5'-thioinosine + Orthophosphate <=> Hypoxanthine + S-Methyl-5-thio-D-ribose 1-phosphate (R09668, EC 2.4.2.44). Catalysed by 5'-methylthioinosine phosphorylase: KI610_12685.
Succinate semialdehyde <=> 2,4-Dihydroxyhept-2-enedioate. Succinate semialdehyde + Pyruvate <=> 2,4-Dihydroxyhept-2-enedioate (R01647, EC 4.1.2.52). Catalysed by 4-hydroxy-2-oxoheptanedioate aldolase: KI610_08625, KI610_13175.
2-Hydroxy-2,4-pentadienoate <=> 2-Hydroxy-6-oxoocta-2,4,7-trienoate. 2-Hydroxy-6-oxoocta-2,4,7-trienoate + H2O <=> 2-Hydroxy-2,4-pentadienoate + Acrylic acid (R05362, EC 3.7.1.9). Catalysed by 2-hydroxymuconate-semialdehyde hydrolase: KI610_15470.
2-Hydroxy-6-oxoocta-2,4,7-trienoate <=> 3-Vinylcatechol. 3-Vinylcatechol + Oxygen <=> 2-Hydroxy-6-oxoocta-2,4,7-trienoate (R05404, EC 1.13.11.2). Catalysed by catechol 2,3-dioxygenase: KI610_15410, KI610_15485.
2-Methylpropanoyl-CoA <=> 2-Methylprop-2-enoyl-CoA. 2-Methylpropanoyl-CoA + Acceptor <=> 2-Methylprop-2-enoyl-CoA + Reduced acceptor (R02661, EC 1.3.8.1). Catalysed by butyryl-CoA dehydrogenase: KI610_00545.
2-Methylprop-2-enoyl-CoA <=> (S)-3-Hydroxyisobutyryl-CoA. 2-Methylprop-2-enoyl-CoA + H2O <=> (S)-3-Hydroxyisobutyryl-CoA (R04224, EC 4.2.1.17). Catalysed by enoyl-CoA hydratase: KI610_00925, KI610_13170; 3-hydroxyacyl-CoA dehydrogenase / enoyl-CoA hydratase / 3-hydroxybutyryl-CoA epimerase: KI610_09245.
(9Z,12Z,15Z)-Octadecatrienoic acid <=> Phosphatidylcholine. Phosphatidylcholine + H2O <=> 1-Acyl-sn-glycero-3-phosphocholine + (9Z,12Z,15Z)-Octadecatrienoic acid (R07859, EC 3.1.1.4). Catalysed by phospholipase A1/A2: KI610_09460.
(9Z,12Z,15Z)-Octadecatrienoic acid <=> Phosphatidylcholine. Phosphatidylcholine + H2O <=> 2-Acyl-sn-glycero-3-phosphocholine + (9Z,12Z,15Z)-Octadecatrienoic acid (R07860, EC 3.1.1.32). Catalysed by phospholipase A1/A2: KI610_09460.
D-Phenylalanine <=> Phenylpyruvate. D-Phenylalanine + H2O + Quinone <=> Phenylpyruvate + Ammonia + Hydroquinone (R01374, EC 1.4.5.1). Catalysed by D-amino-acid dehydrogenase: KI610_18060.
D-Phenylalanine <=> Phenylpyruvate. D-Phenylalanine + 2-Oxoglutarate <=> Phenylpyruvate + D-Glutamate (R01582, EC 2.6.1.21). Catalysed by D-alanine transaminase: KI610_01575.
3-Fumarylpyruvate <=> Fumarate + Pyruvate. 3-Fumarylpyruvate + H2O <=> Fumarate + Pyruvate (R01085, EC 3.7.1.20). Catalysed by fumarylpyruvate hydrolase: KI610_03640.
L-Phenylalanine <=> 2-Phenylacetamide. L-Phenylalanine + Oxygen <=> 2-Phenylacetamide + CO2 (R00698, EC 1.11.1.21). Catalysed by catalase-peroxidase: katG (KI610_07020).
(S)-4-Hydroxymandelate <=> 4-Hydroxyphenylglyoxylate. (S)-4-Hydroxymandelate + Oxygen <=> 4-Hydroxyphenylglyoxylate + Hydrogen peroxide (R06633, EC 1.1.3.46). Catalysed by 4-hydroxymandelate oxidase: KI610_05585.
4-Coumaryl alcohol <=> p-Hydroxyphenyl lignin (R04007, EC 1.11.1.21). Catalysed by catalase-peroxidase: katG.
Coniferyl alcohol <=> Guaiacyl lignin (R02596, EC 1.11.1.21). Catalysed by catalase-peroxidase: katG.
Sinapyl alcohol <=> Syringyl lignin (R03919, EC 1.11.1.21). Catalysed by catalase-peroxidase: katG.
Itaconate <=> Itaconyl-CoA. ATP + Itaconate + CoA <=> ADP + Orthophosphate + Itaconyl-CoA (R02404, EC 6.2.1.5). Catalysed by succinyl-CoA synthetase alpha subunit: sucD; succinyl-CoA synthetase beta subunit: sucC.
D-Fructose 6-phosphate <=> D-Fructose 1,6-bisphosphate. Diphosphate + D-Fructose 6-phosphate <=> Orthophosphate + D-Fructose 1,6-bisphosphate (R00764, EC 2.7.1.90). Catalysed by ATP-dependent phosphofructokinase / diphosphate-dependent phosphofructokinase: KI610_06940.
GTP <=> Guanosine 3'-diphosphate 5'-triphosphate. ATP + GTP <=> AMP + Guanosine 3'-diphosphate 5'-triphosphate (R00429, EC 2.7.6.5). Catalysed by GTP pyrophosphokinase: KI610_14790; GTP diphosphokinase / guanosine-3',5'-bis(diphosphate) 3'-diphosphatase: KI610_18065.
Guanosine 3'-diphosphate 5'-triphosphate <=> Guanosine 3',5'-bis(diphosphate). Guanosine 3'-diphosphate 5'-triphosphate + H2O <=> Guanosine 3',5'-bis(diphosphate) + Orthophosphate (R03409, EC 3.6.1.11, 3.6.1.40). Catalysed by exopolyphosphatase / guanosine-5'-triphosphate,3'-diphosphate pyrophosphatase: ppx (KI610_16130).
Guanosine 3',5'-bis(diphosphate) <=> GDP. Guanosine 3',5'-bis(diphosphate) + H2O <=> GDP + Diphosphate (R00336, EC 3.1.7.2). Catalysed by GTP diphosphokinase / guanosine-3',5'-bis(diphosphate) 3'-diphosphatase: KI610_18065.
GDP <=> GTP. GTP + Pyruvate <=> GDP + Phosphoenolpyruvate (R00430, EC 2.7.1.40). Catalysed by pyruvate kinase: pyk.
GTP <=> 3',5'-Cyclic GMP. GTP <=> 3',5'-Cyclic GMP + Diphosphate (R00434, EC 4.6.1.1). Catalysed by adenylate cyclase: KI610_03425, KI610_11445, KI610_19590.
Guanine <=> GMP. GMP + Diphosphate <=> Guanine + 5-Phospho-alpha-D-ribose 1-diphosphate (R01229, EC 2.4.2.8). Catalysed by hypoxanthine phosphoribosyltransferase: KI610_12695.
Xanthine <=> Xanthosine 5'-phosphate. Xanthosine 5'-phosphate + Diphosphate <=> Xanthine + 5-Phospho-alpha-D-ribose 1-diphosphate (R02142, EC 2.4.2.8). Catalysed by hypoxanthine phosphoribosyltransferase: KI610_12695.
Xanthosine 5'-phosphate <=> Xanthosine. Xanthosine 5'-phosphate + H2O <=> Xanthosine + Orthophosphate (R02719, EC 3.1.3.5). Catalysed by 5'-nucleotidase: KI610_14270; 5'/3'-nucleotidase: surE.
Xanthosine <=> Xanthine. Xanthosine + Orthophosphate <=> Xanthine + alpha-D-Ribose 1-phosphate (R02297, EC 2.4.2.1). Catalysed by purine/pyrimidine-nucleoside phosphorylase: KI610_07910.
dGTP <=> dGMP. dGTP + H2O <=> dGMP + Diphosphate (R01855, EC 3.6.1.-). Catalysed by XTP/dITP diphosphohydrolase: rdgB (KI610_18100).
dGTP <=> Deoxyguanosine. dGTP + H2O <=> Deoxyguanosine + Triphosphate (R01856, EC 3.1.5.1). Catalysed by dGTPase: KI610_11735.
Deoxyguanosine <=> dGMP. dGMP + H2O <=> Deoxyguanosine + Orthophosphate (R01968, EC 3.1.3.5, 3.1.3.89). Catalysed by 5'-nucleotidase: KI610_14270; 5'/3'-nucleotidase: surE; 5'-nucleotidase: KI610_06790.
Dihydrofolate <=> Folate. Dihydrofolate + NAD+ <=> Folate + NADH + H+ (R02235, EC 1.5.1.3). Catalysed by dihydrofolate reductase: KI610_09220, KI610_16810.
Folate <=> Tetrahydrofolate. Tetrahydrofolate + 2 NAD+ <=> Folate + 2 NADH + 2 H+ (R00937, EC 1.5.1.3). Catalysed by dihydrofolate reductase: KI610_09220, KI610_16810.
Tetrahydrofolate <=> 10-Formyltetrahydrofolate. 10-Formyltetrahydrofolate + H2O <=> Formate + Tetrahydrofolate (R00944, EC 3.5.1.10). Catalysed by formyltetrahydrofolate deformylase: purU (KI610_00370).
Folinic acid <=> 5,10-Methenyltetrahydrofolate. ATP + Folinic acid + H+ <=> ADP + Orthophosphate + 5,10-Methenyltetrahydrofolate (R02301, EC 6.3.3.2). Catalysed by 5-formyltetrahydrofolate cyclo-ligase: KI610_19525.
Tetrahydrofolate <=> 10-Formyltetrahydrofolate. L-Methionyl-tRNA + 10-Formyltetrahydrofolate <=> Tetrahydrofolate + N-Formylmethionyl-tRNA (R03940, EC 2.1.2.9). Catalysed by methionyl-tRNA formyltransferase: fmt (KI610_00105).
Tetrahydrofolate <=> 5,10-Methenyltetrahydrofolate. 5'-Phosphoribosylglycinamide + 5,10-Methenyltetrahydrofolate + H2O <=> 5'-Phosphoribosyl-N-formylglycinamide + Tetrahydrofolate (R04326, EC 2.1.2.2). Catalysed by phosphoribosylglycinamide formyltransferase 1: KI610_07210.
Folate <=> Tetrahydrofolate. Tetrahydrofolate + 2 NADP+ <=> Folate + 2 NADPH + 2 H+ (R00940, EC 1.5.1.3). Catalysed by dihydrofolate reductase: KI610_09220, KI610_16810.
Dihydrofolate <=> Folate. Dihydrofolate + NADP+ <=> Folate + NADPH + H+ (R02236, EC 1.5.1.3). Catalysed by dihydrofolate reductase: KI610_09220, KI610_16810.
L-Methionine <=> Methanethiol. O-Acetyl-L-homoserine + Methanethiol <=> L-Methionine + Acetate (R00651, EC 2.5.1.49). Catalysed by O-acetylhomoserine (thiol)-lyase: KI610_14950.
Thiosulfate <=> Sulfite. Thiosulfate + Cyanide ion <=> Sulfite + Thiocyanate (R01931, EC 2.8.1.1). Catalysed by thiosulfate/3-mercaptopyruvate sulfurtransferase: KI610_07790.
P1,P4-Bis(5'-adenosyl)tetraphosphate <=> ADP. P1,P4-Bis(5'-adenosyl)tetraphosphate + H2O <=> 2 ADP (R00125, EC 3.6.1.41). Catalysed by bis(5'-nucleosyl)-tetraphosphatase (symmetrical): KI610_18555.
AMP <=> Adenosine. ATP + Adenosine <=> ADP + AMP (R00185, EC 2.7.1.20). Catalysed by adenosine kinase: KI610_18570.
Adenosine <=> Adenine. Adenosine + Orthophosphate <=> Adenine + alpha-D-Ribose 1-phosphate (R01561, EC 2.4.2.1). Catalysed by purine-nucleoside/S-methyl-5'-thioadenosine phosphorylase / adenosine deaminase: pgeF; purine/pyrimidine-nucleoside phosphorylase: KI610_07910.
ATP <=> 3',5'-Cyclic AMP. ATP <=> 3',5'-Cyclic AMP + Diphosphate (R00089, EC 4.6.1.1). Catalysed by adenylate cyclase: KI610_03425, KI610_11445, KI610_19590.
dATP <=> dADP. dATP + Pyruvate <=> dADP + Phosphoenolpyruvate (R01138, EC 2.7.1.40). Catalysed by pyruvate kinase: pyk.
dADP <=> dAMP. ATP + dAMP <=> ADP + dADP (R01547, EC 2.7.4.3). Catalysed by adenylate kinase: adk.
dAMP <=> Deoxyadenosine. dAMP + H2O <=> Deoxyadenosine + Orthophosphate (R02088, EC 3.1.3.5, 3.1.3.89). Catalysed by 5'-nucleotidase: KI610_14270; 5'/3'-nucleotidase: surE; 5'-nucleotidase: KI610_06790.
Methanesulfonic acid <=> Sulfite. Methanesulfonic acid + NADH + H+ + Oxygen <=> Formaldehyde + NAD+ + Sulfite + H2O (R09513, EC 1.14.13.111). Catalysed by toluene monooxygenase system ferredoxin subunit: KI610_08745; toluene monooxygenase electron transfer component: KI610_08760.
Cob(I)yrinate a,c diamide <=> Adenosyl cobyrinate a,c diamide. Cob(I)yrinate a,c diamide + ATP <=> Adenosyl cobyrinate a,c diamide + Triphosphate (R05220, EC 2.5.1.17). Catalysed by cob(I)alamin adenosyltransferase: KI610_06425; cob(I)alamin adenosyltransferase: cobO.
IMP <=> Hypoxanthine. IMP + Diphosphate <=> Hypoxanthine + 5-Phospho-alpha-D-ribose 1-diphosphate (R01132, EC 2.4.2.8). Catalysed by hypoxanthine phosphoribosyltransferase: KI610_12695.
Dimethylallyl diphosphate <=> tRNA containing 6-isopentenyladenosine. Dimethylallyl diphosphate + tRNA adenine <=> Diphosphate + tRNA containing 6-isopentenyladenosine (R01122, EC 2.5.1.75). Catalysed by tRNA dimethylallyltransferase: miaA (KI610_07130).
3-Methyl-2-oxobutanoic acid <=> L-Valine. L-Valine + Pyruvate <=> 3-Methyl-2-oxobutanoic acid + L-Alanine (R01215, EC 2.6.1.66). Catalysed by alanine-synthesizing transaminase: KI610_10870.
D-Fructose <=> D-Fructose 6-phosphate. ATP + D-Fructose <=> ADP + D-Fructose 6-phosphate (R00760, EC 2.7.1.4). Catalysed by fructokinase: KI610_00185.
D-Fructose 1-phosphate <=> Glycerone phosphate. D-Fructose 1-phosphate <=> Glycerone phosphate + D-Glyceraldehyde (R02568, EC 4.1.2.13). Catalysed by fructose-bisphosphate aldolase, class II: fba.
D-Mannose <=> D-Mannose 6-phosphate. Protein N(pi)-phospho-L-histidine + D-Mannose <=> Protein histidine + D-Mannose 6-phosphate (R02630, EC 2.7.1.191). Catalysed by mannose PTS system EIIA component: KI610_19275.
CTP <=> CMP. CTP + H2O <=> CMP + Diphosphate (R00515, EC 3.6.1.-). Catalysed by nucleoside triphosphate pyrophosphatase: maf (KI610_00915).
CMP <=> Cytidine. CMP + H2O <=> Cytidine + Orthophosphate (R00511, EC 3.1.3.5). Catalysed by 5'-nucleotidase: KI610_14270; 5'/3'-nucleotidase: surE.
Cytidine <=> Cytosine. Cytidine + Orthophosphate <=> Cytosine + alpha-D-Ribose 1-phosphate (R02296, EC 2.4.2.2). Catalysed by purine/pyrimidine-nucleoside phosphorylase: KI610_07910.
dCTP <=> dUTP. dCTP + H2O <=> dUTP + Ammonia (R02325, EC 3.5.4.13). Catalysed by dCTP deaminase: KI610_16820.
dUDP <=> dUMP. ATP + dUMP <=> ADP + dUDP (R02098, EC 2.7.4.9). Catalysed by dTMP kinase: KI610_11175.
D-Lysine <=> 6-Amino-2-oxohexanoate. D-Lysine + 2-Oxo acid <=> 6-Amino-2-oxohexanoate + D-Amino acid (R02851, EC 2.6.1.21). Catalysed by D-alanine transaminase: KI610_01575.
L-Serine <=> 5,10-Methylenetetrahydromethanopterin. L-Serine + 5,6,7,8-Tetrahydromethanopterin <=> 5,10-Methylenetetrahydromethanopterin + Glycine + H2O (R09099, EC 2.1.2.1). Catalysed by glycine hydroxymethyltransferase: KI610_16730.
D-Glycerate <=> 2-Hydroxy-3-oxopropanoate. D-Glycerate + NAD+ <=> 2-Hydroxy-3-oxopropanoate + NADH + H+ (R01745, EC 1.1.1.60). Catalysed by 2-hydroxy-3-oxopropionate reductase: KI610_06330, KI610_06335.
D-Glycerate <=> 2-Hydroxy-3-oxopropanoate. D-Glycerate + NADP+ <=> 2-Hydroxy-3-oxopropanoate + NADPH + H+ (R01747, EC 1.1.1.60). Catalysed by 2-hydroxy-3-oxopropionate reductase: KI610_06330, KI610_06335.
N-Acetyl-D-glucosamine <=> N-Acetyl-alpha-D-glucosamine 1-phosphate. N-Acetyl-D-glucosamine + ATP <=> N-Acetyl-alpha-D-glucosamine 1-phosphate + ADP (R08968, EC 2.7.1.162, 2.7.1.-). Catalysed by N-acetylmuramate 1-kinase: KI610_17380.
Chitosan <=> D-Glucosaminide. Chitosan + H2O <=> D-Glucosaminide + Chitosan (R02833, EC 3.2.1.132). Catalysed by chitosanase: KI610_14985.
Chitobiose <=> N-Acetyl-D-glucosamine. Chitobiose + H2O <=> 2 N-Acetyl-D-glucosamine (R00022, EC 3.2.1.52). Catalysed by beta-N-acetylhexosaminidase: nagZ (KI610_11660).
Uroporphyrinogen I <=> Coproporphyrinogen I. Uroporphyrinogen I <=> Coproporphyrinogen I + 4 CO2 (R04972, EC 4.1.1.37). Catalysed by uroporphyrinogen decarboxylase: hemE.
Heme <=> Heme O. Heme + H2O + trans,trans-Farnesyl diphosphate <=> Heme O + Diphosphate (R07411, EC 2.5.1.141). Catalysed by heme o synthase: KI610_11100.
Heme O <=> Heme A. Heme O + H2O + 2 Acceptor <=> Heme A + 2 Reduced acceptor (R07412, EC 1.17.99.9). Catalysed by heme a synthase: KI610_11095.
Hydroxyproline <=> L-1-Pyrroline-3-hydroxy-5-carboxylate. Hydroxyproline + NAD+ <=> L-1-Pyrroline-3-hydroxy-5-carboxylate + NADH + H+ (R03291, EC 1.5.1.2). Catalysed by pyrroline-5-carboxylate reductase: KI610_18260.
Hydroxyproline <=> L-1-Pyrroline-3-hydroxy-5-carboxylate. Hydroxyproline + NADP+ <=> L-1-Pyrroline-3-hydroxy-5-carboxylate + NADPH + H+ (R03293, EC 1.5.1.2). Catalysed by pyrroline-5-carboxylate reductase: KI610_18260.
alpha-D-Ribose 1-phosphate <=> D-Ribose 5-phosphate (R01057, EC 5.4.2.2). Catalysed by phosphoglucomutase: pgm; phosphomannomutase / phosphoglucomutase: KI610_06520.
UMP <=> UTP. UTP + H2O <=> UMP + Diphosphate (R00662, EC 3.6.1.-). Catalysed by nucleoside triphosphate pyrophosphatase: maf; UTP pyrophosphatase: KI610_16435.
UMP <=> Uridine. UMP + H2O <=> Uridine + Orthophosphate (R00963, EC 3.1.3.5). Catalysed by 5'-nucleotidase: KI610_14270; 5'/3'-nucleotidase: surE.
UMP <=> Uracil. UMP + Diphosphate <=> Uracil + 5-Phospho-alpha-D-ribose 1-diphosphate (R00966, EC 2.4.2.9). Catalysed by pyrimidine operon attenuation protein / uracil phosphoribosyltransferase: pyrR (KI610_18395).
Thiamin diphosphate <=> Thiamin monophosphate. Thiamin diphosphate + H2O <=> Thiamin monophosphate + Orthophosphate (R00615, EC 3.6.1.-). Catalysed by ribosome biogenesis GTPase / thiamine phosphate phosphatase: rsgA.
Thiamin diphosphate <=> Thiamin triphosphate. Thiamin diphosphate + ADP <=> Thiamin triphosphate + AMP (R11319, EC 2.7.4.3). Catalysed by adenylate kinase: adk.
Inositol 1-phosphate <=> myo-Inositol. Inositol 1-phosphate + H2O <=> myo-Inositol + Orthophosphate (R01185, EC 3.1.3.25). Catalysed by myo-inositol-1(or 4)-monophosphatase: KI610_14080.
Menaquinone <=> Menaquinol. Menaquinone + H+ + NADH <=> Menaquinol + NAD+ (R02964, EC 1.6.5.2). Catalysed by NAD(P)H dehydrogenase (quinone): KI610_08610; NAD(P)H dehydrogenase (quinone): wrbA (KI610_07715), wrbA (KI610_13235); NAD(P)H dehydrogenase (quinone): KI610_16220, KI610_19250.
2-Polyprenyl-6-methoxyphenol <=> 2-Polyprenyl-6-methoxy-1,4-benzoquinone. 2-Polyprenyl-6-methoxyphenol + Oxygen <=> 2-Polyprenyl-6-methoxy-1,4-benzoquinone + H2O (R08773, EC 1.14.13.-). Catalysed by 2-octaprenyl-6-methoxyphenol hydroxylase: KI610_17395.
2-Polyprenyl-6-methoxy-1,4-benzoquinone <=> 2-Polyprenyl-3-methyl-6-methoxy-1,4-benzoquinone. 2-Polyprenyl-6-methoxy-1,4-benzoquinone + S-Adenosyl-L-methionine <=> 2-Polyprenyl-3-methyl-6-methoxy-1,4-benzoquinone + S-Adenosyl-L-homocysteine (R08774). Catalysed by demethylmenaquinone methyltransferase / 2-methoxy-6-polyprenyl-1,4-benzoquinol methylase: ubiE.
2-Polyprenyl-3-methyl-6-methoxy-1,4-benzoquinone <=> 2-Polyprenyl-3-methyl-5-hydroxy-6-methoxy-1,4-benzoquinone. 2-Polyprenyl-3-methyl-6-methoxy-1,4-benzoquinone + Reduced acceptor + Oxygen <=> 2-Polyprenyl-3-methyl-5-hydroxy-6-methoxy-1,4-benzoquinone + Acceptor + H2O (R08775, EC 1.14.13.-). Catalysed by 3-demethoxyubiquinol 3-hydroxylase: coq7.
meso-2,6-Diaminoheptanedioate <=> UDP-N-acetylmuramoyl-L-alanyl-gamma-D-glutamyl-meso-2,6-diaminopimelate. ATP + UDP-N-acetylmuramoyl-L-alanyl-D-glutamate + meso-2,6-Diaminoheptanedioate <=> ADP + Orthophosphate + UDP-N-acetylmuramoyl-L-alanyl-gamma-D-glutamyl-meso-2,6-diaminopimelate (R02788, EC 6.3.2.13). Catalysed by UDP-N-acetylmuramoyl-L-alanyl-D-glutamate--2,6-diaminopimelate ligase: KI610_02955.
UDP-N-acetylmuramoyl-L-alanyl-gamma-D-glutamyl-meso-2,6-diaminopimelate <=> UDP-N-acetylmuramoyl-L-alanyl-D-glutamyl-6-carboxy-L-lysyl-D-alanyl-D-alanine. ATP + UDP-N-acetylmuramoyl-L-alanyl-gamma-D-glutamyl-meso-2,6-diaminopimelate + D-Alanyl-D-alanine <=> ADP + Orthophosphate + UDP-N-acetylmuramoyl-L-alanyl-D-glutamyl-6-carboxy-L-lysyl-D-alanyl-D-alanine (R04617, EC 6.3.2.10). Catalysed by UDP-N-acetylmuramoyl-tripeptide--D-alanyl-D-alanine ligase: KI610_02960.
UDP-N-acetylmuramoyl-L-alanyl-D-glutamyl-6-carboxy-L-lysyl-D-alanyl-D-alanine <=> Undecaprenyl-diphospho-N-acetylmuramoyl-L-alanyl-D-glutamyl-meso-2,6-diaminopimeloyl-D-alanyl-D-alanine. UDP-N-acetylmuramoyl-L-alanyl-D-glutamyl-6-carboxy-L-lysyl-D-alanyl-D-alanine + di-trans,poly-cis-Undecaprenyl phosphate <=> UMP + Undecaprenyl-diphospho-N-acetylmuramoyl-L-alanyl-D-glutamyl-meso-2,6-diaminopimeloyl-D-alanyl-D-alanine (R05630, EC 2.7.8.13). Catalysed by phospho-N-acetylmuramoyl-pentapeptide-transferase: mraY (KI610_02965).
Undecaprenyl-diphospho-N-acetylmuramoyl-L-alanyl-D-glutamyl-meso-2,6-diaminopimeloyl-D-alanyl-D-alanine <=> Undecaprenyl-diphospho-N-acetylmuramoyl-(N-acetylglucosamine)-L-alanyl-D-glutamyl-meso-2,6-diaminopimeloyl-D-alanyl-D-alanine. Undecaprenyl-diphospho-N-acetylmuramoyl-L-alanyl-D-glutamyl-meso-2,6-diaminopimeloyl-D-alanyl-D-alanine + UDP-N-acetyl-alpha-D-glucosamine <=> Undecaprenyl-diphospho-N-acetylmuramoyl-(N-acetylglucosamine)-L-alanyl-D-glutamyl-meso-2,6-diaminopimeloyl-D-alanyl-D-alanine + UDP (R05032, EC 2.4.1.227). Catalysed by UDP-N-acetylglucosamine--N-acetylmuramyl-(pentapeptide) pyrophosphoryl-undecaprenol N-acetylglucosamine transferase: murG (KI610_02980).
O-Succinyl-L-homoserine <=> L-Homocysteine. O-Succinyl-L-homoserine + Hydrogen sulfide <=> L-Homocysteine + Succinate (R01288, EC 2.5.1.-). Catalysed by O-succinylhomoserine sulfhydrylase: KI610_04685.
3-Hydroxyanthranilate <=> Cinnavalininate. 2 3-Hydroxyanthranilate + 4 Oxygen <=> Cinnavalininate + 2 Superoxide + 2 Hydrogen peroxide + 2 H+ (R02670, EC 1.11.1.21). Catalysed by catalase-peroxidase: katG.
Nicotinate D-ribonucleotide <=> Deamino-NAD+. Deamino-NAD+ + H2O <=> AMP + Nicotinate D-ribonucleotide (R03004, EC 3.6.1.22). Catalysed by NAD+ diphosphatase: nudC (KI610_05435).
Nicotinate D-ribonucleotide <=> Nicotinate D-ribonucleoside. Nicotinate D-ribonucleotide + H2O <=> Nicotinate D-ribonucleoside + Orthophosphate (R03346, EC 3.1.3.5). Catalysed by 5'-nucleotidase: KI610_14270; 5'/3'-nucleotidase: surE.
NAD+ <=> NADP+. ATP + NAD+ <=> ADP + NADP+ (R00104, EC 2.7.1.23). Catalysed by NAD+ kinase: KI610_04880.
NAD+ <=> Nicotinamide. NAD+ + Histone N6-acetyl-L-lysine + H2O <=> Nicotinamide + Histone-L-lysine + O-Acetyl-ADP-ribose + H+ (R10633, EC 2.3.1.286). Catalysed by NAD-dependent protein deacetylase/lipoamidase: KI610_12340.
NAD+ <=> Nicotinamide. NAD+ + Protein N6-acetyl-L-lysine + H2O <=> Nicotinamide + Protein lysine + O-Acetyl-ADP-ribose + H+ (R10634, EC 2.3.1.286). Catalysed by NAD-dependent protein deacetylase/lipoamidase: KI610_12340.
NAD+ <=> NADP+. NADPH + NAD+ + H+ <=> NADP+ + NADH + H+ (R13176, EC 7.1.1.1). Catalysed by proton-translocating NAD(P)+ transhydrogenase subunit alpha: KI610_07420, KI610_07425; proton-translocating NAD(P)+ transhydrogenase subunit beta: KI610_07415.
dGDP <=> dGTP. dGTP + Pyruvate <=> dGDP + Phosphoenolpyruvate (R01858, EC 2.7.1.40). Catalysed by pyruvate kinase: pyk.
dGDP <=> dGMP. ATP + dGMP <=> ADP + dGDP (R02090, EC 2.7.4.8). Catalysed by guanylate kinase: gmk.
L-Alanine <=> D-Alanine (R00401, EC 5.1.1.1). Catalysed by alanine racemase: alr (KI610_11410).
2,3-Dihydroxytoluene <=> 2-Hydroxy-6-keto-2,4-heptadienoate. 2,3-Dihydroxytoluene + Oxygen <=> 2-Hydroxy-6-keto-2,4-heptadienoate (R04089, EC 1.13.11.2). Catalysed by catechol 2,3-dioxygenase: KI610_15410, KI610_15485.
Formate <=> CO2. Formate + NAD+ <=> H+ + CO2 + NADH (R00519, EC 1.17.1.9). Catalysed by formate dehydrogenase major subunit: fdnG (KI610_00265); formate dehydrogenase iron-sulfur subunit: fdxH (KI610_00270); formate dehydrogenase subunit gamma: KI610_00275.
D-Arginine <=> 5-Guanidino-2-oxopentanoate. D-Arginine + 2-Oxo acid <=> 5-Guanidino-2-oxopentanoate + D-Amino acid (R02924, EC 2.6.1.21). Catalysed by D-alanine transaminase: KI610_01575.
Indole <=> L-Tryptophan. L-Serine + Indole <=> L-Tryptophan + H2O (R00674, EC 4.2.1.20). Catalysed by tryptophan synthase alpha chain: trpA; tryptophan synthase beta chain: trpB; tryptophan synthase beta chain: KI610_17630.
